Pathway: Metabolic pathways - Paenibacillus naphthalenovorans (part 3 of 8)
KEGG pathway pnp01100
Organism: Paenibacillus naphthalenovorans (Prokaryotes > Bacteria > Bacilli > Paenibacillus)
Projected from a reference pathway through KEGG orthologs, so not all of it need apply to this organism.

UDP-MurNAc biosynthesis, Fru-6P => UDP-MurNAc (module M00995, complete in this genome):
Step 4: N-Acetyl-alpha-D-glucosamine 1-phosphate <=> UDP-N-acetyl-alpha-D-glucosamine. UTP + N-Acetyl-alpha-D-glucosamine 1-phosphate <=> Diphosphate + UDP-N-acetyl-alpha-D-glucosamine (R00416, EC 2.7.7.23). Catalysed by bifunctional UDP-N-acetylglucosamine pyrophosphorylase / glucosamine-1-phosphate N-acetyltransferase: IJ22_45100.
Step 5: UDP-N-acetyl-alpha-D-glucosamine <=> UDP-N-acetyl-3-(1-carboxyvinyl)-D-glucosamine. Phosphoenolpyruvate + UDP-N-acetyl-alpha-D-glucosamine <=> UDP-N-acetyl-3-(1-carboxyvinyl)-D-glucosamine + Orthophosphate (R00660, EC 2.5.1.7). Catalysed by UDP-N-acetylglucosamine 1-carboxyvinyltransferase: IJ22_09890, IJ22_25430, IJ22_42150, IJ22_44700.
Step 6: UDP-N-acetyl-3-(1-carboxyvinyl)-D-glucosamine <=> UDP-N-acetylmuramate. UDP-N-acetylmuramate + NAD+ <=> UDP-N-acetyl-3-(1-carboxyvinyl)-D-glucosamine + NADH + H+ (R03191, EC 1.3.1.98). Catalysed by UDP-N-acetylmuramate dehydrogenase: IJ22_09880. Alternatively: UDP-N-acetylmuramate + NADP+ <=> UDP-N-acetyl-3-(1-carboxyvinyl)-D-glucosamine + NADPH + H+ (R03192, EC 1.3.1.98). Catalysed by UDP-N-acetylmuramate dehydrogenase: IJ22_09880.

Ornithine biosynthesis, glutamate => ornithine (module M00028, complete in this genome):
Step 1: L-Glutamate <=> N-Acetyl-L-glutamate. Acetyl-CoA + L-Glutamate <=> CoA + N-Acetyl-L-glutamate (R00259, EC 2.3.1.1). Catalysed by amino-acid N-acetyltransferase: IJ22_08980; glutamate N-acetyltransferase / amino-acid N-acetyltransferase: IJ22_41610.
Step 2: N-Acetyl-L-glutamate <=> N-Acetyl-L-glutamate 5-phosphate. ATP + N-Acetyl-L-glutamate <=> ADP + N-Acetyl-L-glutamate 5-phosphate (R02649, EC 2.7.2.8). Catalysed by acetylglutamate kinase: IJ22_41600.
Step 3: N-Acetyl-L-glutamate 5-phosphate <=> N-Acetyl-L-glutamate 5-semialdehyde. N-Acetyl-L-glutamate 5-semialdehyde + Orthophosphate + NADP+ <=> N-Acetyl-L-glutamate 5-phosphate + NADPH + H+ (R03443, EC 1.2.1.38). Catalysed by N-acetyl-gamma-glutamyl-phosphate reductase: IJ22_41620.
Step 4: N-Acetyl-L-glutamate 5-semialdehyde <=> N-Acetylornithine. N-Acetylornithine + 2-Oxoglutarate <=> N-Acetyl-L-glutamate 5-semialdehyde + L-Glutamate (R02283, EC 2.6.1.11). Catalysed by acetylornithine/N-succinyldiaminopimelate aminotransferase: IJ22_41590.
Step 5: N-Acetylornithine <=> L-Ornithine. N-Acetylornithine + H2O <=> Acetate + L-Ornithine (R00669, EC 3.5.1.16). Catalysed by acetylornithine deacetylase: IJ22_26430. Alternatively: N-Acetylornithine + L-Glutamate <=> L-Ornithine + N-Acetyl-L-glutamate (R02282, EC 2.3.1.35). Catalysed by glutamate N-acetyltransferase / amino-acid N-acetyltransferase: IJ22_41610.

Glyoxylate cycle (module M00012, complete in this genome):
Step 1: Acetyl-CoA + Oxaloacetate <=> Citrate. Reaction R00351 (IJ22_04800, IJ22_24820), as in step 1 of module M00009.
Step 2: Citrate <=> cis-Aconitate. Reaction R01325 (IJ22_39030), as in step 2 of module M00009.
Step 3: cis-Aconitate <=> Isocitrate. Reaction R01900 (IJ22_39030), as in step 2 of module M00009.
Step 4: Isocitrate <=> Glyoxylate. Isocitrate <=> Succinate + Glyoxylate (R00479, EC 4.1.3.1). Catalysed by isocitrate/methylisocitrate lyase: IJ22_08280.
Step 5: Acetyl-CoA + Glyoxylate <=> (S)-Malate. (S)-Malate + CoA <=> Acetyl-CoA + H2O + Glyoxylate (R00472, EC 2.3.3.9). Catalysed by malate synthase: IJ22_25890.
Step 6: (S)-Malate <=> Oxaloacetate. Reaction R00342 (IJ22_04820), as in step 10 of module M00009.

Pyrimidine deoxyribonucleotide biosynthesis, UDP => dTTP (module M00938, complete in this genome):
Step 1: UDP <=> dUDP. Reaction R02018 (IJ22_07130, IJ22_17360, IJ22_31700, IJ22_17350, IJ22_31710, IJ22_36450), as in step 7 of module M00053.
Step 2: dUDP <=> dUTP. Reaction R02331 (IJ22_25410), as in step 8 of module M00053.
Step 3: dUTP <=> dUMP. dUTP + H2O <=> dUMP + Diphosphate (R02100, EC 3.6.1.23). Catalysed by dUTP diphosphatase: IJ22_13120.
Step 4: dUMP <=> dTMP. dUMP + 5,10-Methylenetetrahydrofolate <=> Dihydrofolate + dTMP (R02101, EC 2.1.1.45). Catalysed by thymidylate synthase: IJ22_17330, IJ22_35550.
Step 5: dTMP <=> dTDP. ATP + dTMP <=> ADP + dTDP (R02094, EC 2.7.4.9). Catalysed by dTMP kinase: IJ22_18140, IJ22_44890.
Step 6: dTDP <=> dTTP. ATP + dTDP <=> ADP + dTTP (R02093, EC 2.7.4.6). Catalysed by nucleoside-diphosphate kinase: IJ22_25410.

Adenine ribonucleotide degradation, AMP => Urate (module M00958, complete in this genome):
Step 1: AMP <=> IMP. Reaction R00181. No gene is listed for this step.
Step 2: IMP <=> Inosine. IMP + H2O <=> Inosine + Orthophosphate (R01126, EC 3.1.3.5). Catalysed by 5'-nucleotidase: IJ22_20150.
Step 3: From the substrate of step 1: AMP <=> Adenosine. AMP + H2O <=> Adenosine + Orthophosphate (R00183, EC 3.1.3.5). Catalysed by 5'-nucleotidase: IJ22_20150.
Step 4: Adenosine <=> Inosine. Adenosine + H2O <=> Inosine + Ammonia (R01560, EC 3.5.4.4). Catalysed by purine-nucleoside/S-methyl-5'-thioadenosine phosphorylase / adenosine deaminase: IJ22_09970.
Step 5: Inosine <=> Hypoxanthine. Inosine + Orthophosphate <=> Hypoxanthine + alpha-D-Ribose 1-phosphate (R01863, EC 2.4.2.1). Catalysed by purine-nucleoside phosphorylase: IJ22_23830, IJ22_23840; purine-nucleoside/S-methyl-5'-thioadenosine phosphorylase / adenosine deaminase: IJ22_09970; purine/pyrimidine-nucleoside phosphorylase: IJ22_37960.
Step 6: Hypoxanthine <=> Xanthine. Hypoxanthine + NAD+ + H2O <=> Xanthine + NADH + H+ (R01768, EC 1.17.1.4). Catalysed by xanthine dehydrogenase molybdenum-binding subunit: IJ22_16720; xanthine dehydrogenase FAD-binding subunit: IJ22_16730; xanthine dehydrogenase iron-sulfur-binding subunit: IJ22_16710.
Step 7: Xanthine <=> Urate. Xanthine + NAD+ + H2O <=> Urate + NADH + H+ (R02103, EC 1.17.1.4). Catalysed by xanthine dehydrogenase molybdenum-binding subunit: IJ22_16720; xanthine dehydrogenase FAD-binding subunit: IJ22_16730; xanthine dehydrogenase iron-sulfur-binding subunit: IJ22_16710.

Guanine ribonucleotide biosynthesis, IMP => GDP,GTP (module M00050, complete in this genome):
Step 1: IMP <=> Xanthosine 5'-phosphate. IMP + NAD+ + H2O <=> Xanthosine 5'-phosphate + NADH + H+ (R01130, EC 1.1.1.205). Catalysed by IMP dehydrogenase: IJ22_42720.
Step 2: Xanthosine 5'-phosphate <=> GMP. ATP + Xanthosine 5'-phosphate + Ammonia <=> AMP + Diphosphate + GMP (R01230, EC 6.3.5.2). Catalysed by GMP synthase (glutamine-hydrolysing): IJ22_38550. Alternatively: ATP + Xanthosine 5'-phosphate + L-Glutamine + H2O <=> AMP + Diphosphate + GMP + L-Glutamate (R01231, EC 6.3.5.2). Catalysed by GMP synthase (glutamine-hydrolysing): IJ22_38550.
Step 3: GMP <=> GDP. ATP + GMP <=> ADP + GDP (R00332, EC 2.7.4.8). Catalysed by guanylate kinase: IJ22_11760, IJ22_39490.
Step 4: GDP <=> GTP. ATP + GDP <=> ADP + GTP (R00330, EC 2.7.4.6). Catalysed by nucleoside-diphosphate kinase: IJ22_25410.

Pyrimidine ribonucleotide biosynthesis, UMP => UDP/UTP,CDP/CTP (module M00052, complete in this genome):
Step 1: UMP <=> UDP. ATP + UMP <=> ADP + UDP (R00158, EC 2.7.4.22). Catalysed by uridylate kinase: IJ22_12910.
Step 2: UDP <=> UTP. ATP + UDP <=> ADP + UTP (R00156, EC 2.7.4.6). Catalysed by nucleoside-diphosphate kinase: IJ22_25410.
Step 3: UTP <=> CTP. ATP + UTP + Ammonia <=> ADP + Orthophosphate + CTP (R00571, EC 6.3.4.2). Catalysed by CTP synthase: IJ22_44670. Alternatively: ATP + UTP + L-Glutamine + H2O <=> ADP + Orthophosphate + CTP + L-Glutamate (R00573, EC 6.3.4.2). Catalysed by CTP synthase: IJ22_44670.
Step 4: CTP <=> CDP. ATP + CDP <=> ADP + CTP (R00570, EC 2.7.4.6). Catalysed by nucleoside-diphosphate kinase: IJ22_25410.

Ectoine biosynthesis, aspartate => ectoine (module M00033, complete in this genome):
Step 1: L-Aspartate <=> 4-Phospho-L-aspartate. Reaction R00480 (IJ22_13160, IJ22_24350), as in step 1 of module M00017.
Step 2: 4-Phospho-L-aspartate <=> L-Aspartate 4-semialdehyde. Reaction R02291 (IJ22_13150), as in step 2 of module M00017.
Step 3: L-Aspartate 4-semialdehyde <=> L-2,4-Diaminobutanoate. L-Glutamate + L-Aspartate 4-semialdehyde <=> 2-Oxoglutarate + L-2,4-Diaminobutanoate (R06977, EC 2.6.1.76). Catalysed by diaminobutyrate-2-oxoglutarate transaminase: IJ22_24520, IJ22_35890.
Step 4: L-2,4-Diaminobutanoate <=> N(gamma)-Acetyldiaminobutyrate. L-2,4-Diaminobutanoate + Acetyl-CoA <=> N(gamma)-Acetyldiaminobutyrate + CoA (R06978, EC 2.3.1.178). Catalysed by L-2,4-diaminobutyric acid acetyltransferase: IJ22_35900.
Step 5: N(gamma)-Acetyldiaminobutyrate <=> Ectoine. N(gamma)-Acetyldiaminobutyrate <=> H2O + Ectoine (R06979, EC 4.2.1.108). Catalysed by L-ectoine synthase: IJ22_35880.

NAD biosynthesis, aspartate => quinolinate => NAD (module M00115, complete in this genome):
Step 1: L-Aspartate <=> Iminoaspartate. L-Aspartate + Oxygen <=> Iminoaspartate + Hydrogen peroxide (R00481, EC 1.4.3.16). Catalysed by L-aspartate oxidase: IJ22_45330.
Step 2: Iminoaspartate <=> Quinolinate. Quinolinate + 2 H2O + Orthophosphate <=> Iminoaspartate + Glycerone phosphate (R04292, EC 2.5.1.72). Catalysed by quinolinate synthase: IJ22_45320.
Step 3: Quinolinate <=> Nicotinate D-ribonucleotide. Nicotinate D-ribonucleotide + Diphosphate + CO2 <=> Quinolinate + 5-Phospho-alpha-D-ribose 1-diphosphate (R03348, EC 2.4.2.19). Catalysed by nicotinate-nucleotide pyrophosphorylase (carboxylating): IJ22_45340.
Step 4: Nicotinate D-ribonucleotide <=> Deamino-NAD+. ATP + Nicotinate D-ribonucleotide <=> Diphosphate + Deamino-NAD+ (R03005, EC 2.7.7.18). Catalysed by nicotinate-nucleotide adenylyltransferase: IJ22_08700.
Step 5: Deamino-NAD+ <=> NAD+. ATP + Deamino-NAD+ + Ammonia <=> AMP + Diphosphate + NAD+ (R00189, EC 6.3.1.5). Catalysed by NAD+ synthase: IJ22_39260.

Pantothenate biosynthesis, valine/L-aspartate => pantothenate (module M00119, complete in this genome):
Step 1: L-Valine <=> 3-Methyl-2-oxobutanoic acid. Reaction R01214 (IJ22_28490), as in step 5 of module M00019.
Step 2: 3-Methyl-2-oxobutanoic acid <=> 2-Dehydropantoate. 5,10-Methylenetetrahydrofolate + 3-Methyl-2-oxobutanoic acid + H2O <=> Tetrahydrofolate + 2-Dehydropantoate (R01226, EC 2.1.2.11). Catalysed by 3-methyl-2-oxobutanoate hydroxymethyltransferase: IJ22_22640.
Step 3: 2-Dehydropantoate <=> (R)-Pantoate. (R)-Pantoate + NADP+ <=> 2-Dehydropantoate + NADPH + H+ (R02472, EC 1.1.1.169). Catalysed by 2-dehydropantoate 2-reductase: IJ22_09720, IJ22_51470.
Step 4: New starting compound: L-Aspartate <=> beta-Alanine. L-Aspartate <=> beta-Alanine + CO2 (R00489, EC 4.1.1.11). Catalysed by aspartate 1-decarboxylase: IJ22_22620.
Step 5: (R)-Pantoate + beta-Alanine <=> Pantothenate. ATP + (R)-Pantoate + beta-Alanine <=> AMP + Diphosphate + Pantothenate (R02473, EC 6.3.2.1). Catalysed by pantoate--beta-alanine ligase: IJ22_22630.

Coenzyme A biosynthesis, pantothenate => CoA (module M00120, complete in this genome):
Step 1: Pantothenate <=> D-4'-Phosphopantothenate. ATP + Pantothenate <=> ADP + D-4'-Phosphopantothenate (R03018, EC 2.7.1.33). Catalysed by type III pantothenate kinase: IJ22_45350.
Step 2: D-4'-Phosphopantothenate <=> (R)-4'-Phosphopantothenoyl-L-cysteine. CTP + D-4'-Phosphopantothenate + L-Cysteine <=> CMP + Diphosphate + (R)-4'-Phosphopantothenoyl-L-cysteine (R04231, EC 6.3.2.5). Catalysed by phosphopantothenoylcysteine decarboxylase / phosphopantothenate---cysteine ligase: IJ22_11780.
Step 3: (R)-4'-Phosphopantothenoyl-L-cysteine <=> Pantetheine 4'-phosphate. (R)-4'-Phosphopantothenoyl-L-cysteine <=> Pantetheine 4'-phosphate + CO2 (R03269, EC 4.1.1.36). Catalysed by phosphopantothenoylcysteine decarboxylase / phosphopantothenate---cysteine ligase: IJ22_11780.
Step 4: Pantetheine 4'-phosphate <=> Dephospho-CoA. ATP + Pantetheine 4'-phosphate <=> Diphosphate + Dephospho-CoA (R03035, EC 2.7.7.3). Catalysed by pantetheine-phosphate adenylyltransferase: IJ22_12060.
Step 5: Dephospho-CoA <=> CoA. ATP + Dephospho-CoA <=> ADP + CoA (R00130, EC 2.7.1.24). Catalysed by dephospho-CoA kinase: IJ22_05030.

Biotin biosynthesis, pimeloyl-ACP/CoA => biotin (module M00123, complete in this genome):
Step 1: Pimeloyl-[acyl-carrier protein] <=> 8-Amino-7-oxononanoate. Pimeloyl-[acyl-carrier protein] + L-Alanine <=> 8-Amino-7-oxononanoate + Acyl-carrier protein + CO2 (R10124, EC 2.3.1.47). Catalysed by 8-amino-7-oxononanoate synthase: IJ22_38730.
Step 2: New starting compound: Pimeloyl-CoA <=> 8-Amino-7-oxononanoate. Pimeloyl-CoA + L-Alanine <=> 8-Amino-7-oxononanoate + CoA + CO2 (R03210, EC 2.3.1.47). Catalysed by 8-amino-7-oxononanoate synthase: IJ22_38730.
Step 3: 8-Amino-7-oxononanoate <=> 7,8-Diaminononanoate. S-Adenosyl-L-methionine + 8-Amino-7-oxononanoate <=> S-Adenosyl-4-methylthio-2-oxobutanoate + 7,8-Diaminononanoate (R03231, EC 2.6.1.62). Catalysed by adenosylmethionine---8-amino-7-oxononanoate aminotransferase: IJ22_39240.
Step 4: 7,8-Diaminononanoate <=> Dethiobiotin. ATP + 7,8-Diaminononanoate + CO2 <=> ADP + Orthophosphate + Dethiobiotin (R03182, EC 6.3.3.3). Catalysed by dethiobiotin synthetase: IJ22_38750.
Step 5: Dethiobiotin <=> Biotin. Dethiobiotin + Sulfur donor + 2 S-Adenosyl-L-methionine + 2 e- + 2 H+ <=> Biotin + 2 L-Methionine + 2 5'-Deoxyadenosine (R01078, EC 2.8.1.6). Catalysed by biotin synthase: IJ22_38740.

Molybdenum cofactor biosynthesis, GTP => molybdenum cofactor (module M00880, complete in this genome):
Step 1: GTP <=> (8S)-3',8-Cyclo-7,8-dihydroguanosine 5'-triphosphate. GTP + S-Adenosyl-L-methionine + Reduced acceptor <=> (8S)-3',8-Cyclo-7,8-dihydroguanosine 5'-triphosphate + 5'-Deoxyadenosine + L-Methionine + Acceptor (R09394, EC 4.1.99.22). Catalysed by GTP 3',8-cyclase: IJ22_26170, IJ22_36340.
Step 2: (8S)-3',8-Cyclo-7,8-dihydroguanosine 5'-triphosphate <=> Precursor Z. (8S)-3',8-Cyclo-7,8-dihydroguanosine 5'-triphosphate + H2O <=> Precursor Z + Diphosphate (R11372, EC 4.6.1.17). Catalysed by cyclic pyranopterin monophosphate synthase: IJ22_38490.
Step 3: Precursor Z <=> Molybdopterin. Precursor Z + 2 Thiocarboxy-[sulfur-carrier protein] <=> Molybdopterin + 2 Sulfur-carrier protein (R09395, EC 2.8.1.12). Catalysed by MoaE-MoaD fusion protein: IJ22_04370.
Step 4: Molybdopterin <=> Adenylated molybdopterin. ATP + Molybdopterin <=> Diphosphate + Adenylated molybdopterin (R09726, EC 2.7.7.75). Catalysed by molybdopterin adenylyltransferase: IJ22_38480.
Step 5: Adenylated molybdopterin <=> Molybdoenzyme molybdenum cofactor. Adenylated molybdopterin + Molybdate <=> Molybdoenzyme molybdenum cofactor + AMP + H2O (R09735, EC 2.10.1.1). Catalysed by molybdopterin molybdotransferase: IJ22_26180, IJ22_26190, IJ22_34460, IJ22_36330.

Adenine ribonucleotide biosynthesis, IMP => ADP,ATP (module M00049, complete in this genome):
Step 1: IMP <=> N6-(1,2-Dicarboxyethyl)-AMP. GTP + IMP + L-Aspartate <=> GDP + Orthophosphate + N6-(1,2-Dicarboxyethyl)-AMP (R01135, EC 6.3.4.4). Catalysed by adenylosuccinate synthase: IJ22_43160.
Step 2: N6-(1,2-Dicarboxyethyl)-AMP <=> AMP. N6-(1,2-Dicarboxyethyl)-AMP <=> Fumarate + AMP (R01083, EC 4.3.2.2). Catalysed by adenylosuccinate lyase: IJ22_50550.
Step 3: AMP <=> ADP. ATP + AMP <=> 2 ADP (R00127, EC 2.7.4.3). Catalysed by adenylate kinase: IJ22_46040.
Step 4: ADP <=> ATP. ATP + NDP <=> ADP + Nucleoside triphosphate (R00331, EC 2.7.4.6). Catalysed by nucleoside-diphosphate kinase: IJ22_25410.

Polyamine biosynthesis, arginine => agmatine => putrescine => spermidine (module M00133, complete in this genome):
Step 1: L-Arginine <=> Agmatine. L-Arginine <=> Agmatine + CO2 (R00566, EC 4.1.1.19). Catalysed by arginine decarboxylase: IJ22_11080.
Step 2: Agmatine <=> Putrescine. Agmatine + H2O <=> Putrescine + Urea (R01157, EC 3.5.3.11). Catalysed by agmatinase: IJ22_44620.
Step 3: New starting compound: S-Adenosyl-L-methionine <=> S-Adenosylmethioninamine. Reaction R00178 (IJ22_28950, IJ22_51660), as in step 2 of module M00034.
Step 4: S-Adenosylmethioninamine + Putrescine <=> Spermidine. Reaction R01920 (IJ22_44610), as in step 3 of module M00034.

Formaldehyde assimilation, ribulose monophosphate pathway (module M00345, complete in this genome):
Step 1: D-Ribulose 5-phosphate + Formaldehyde <=> D-arabino-Hex-3-ulose 6-phosphate (R05338, EC 4.1.2.43). Catalysed by 3-hexulose-6-phosphate synthase: IJ22_01440, IJ22_02540, IJ22_02590, IJ22_07980.
Step 2: D-arabino-Hex-3-ulose 6-phosphate <=> D-Fructose 6-phosphate (R05339, EC 5.3.1.27). Catalysed by 6-phospho-3-hexuloisomerase: IJ22_01450, IJ22_02600.
Step 3: D-Fructose 6-phosphate <=> D-Fructose 1,6-bisphosphate. Reaction R00756 (IJ22_06140), as in step 3 of module M00001.
Step 4: D-Fructose 1,6-bisphosphate <=> D-Glyceraldehyde 3-phosphate. Reaction R01068 (IJ22_44690), as in step 4 of module M00001.

Glycine cleavage system (module M00621, complete in this genome):
Step 1: Glycine + Lipoylprotein <=> [Protein]-S8-aminomethyldihydrolipoyllysine + CO2 (R03425, EC 1.4.4.2). Catalysed by glycine cleavage system P protein (glycine dehydrogenase) subunit 1: IJ22_30760; glycine cleavage system P protein (glycine dehydrogenase) subunit 2: IJ22_30770.
Step 2: [Protein]-S8-aminomethyldihydrolipoyllysine + Tetrahydrofolate <=> Dihydrolipoylprotein + 5,10-Methylenetetrahydrofolate + Ammonia (R04125, EC 2.1.2.10). Catalysed by glycine cleavage system T protein (aminomethyltransferase): IJ22_30750.
Step 3: Dihydrolipoylprotein <=> Lipoylprotein. Dihydrolipoylprotein + NAD+ <=> Lipoylprotein + NADH + H+ (R03815, EC 1.8.1.4). Catalysed by dihydrolipoyl dehydrogenase: IJ22_24000, IJ22_26490, IJ22_27040, IJ22_27650, IJ22_36220.
Step 4: From the substrate of step 2: Glycine + Tetrahydrofolate <=> Ammonia + 5,10-Methylenetetrahydrofolate. Glycine + Tetrahydrofolate + NAD+ <=> 5,10-Methylenetetrahydrofolate + Ammonia + CO2 + NADH + H+ (R01221, EC 1.4.1.27). Catalysed by glycine cleavage system P protein (glycine dehydrogenase) subunit 1: IJ22_30760; glycine cleavage system P protein (glycine dehydrogenase) subunit 2: IJ22_30770; dihydrolipoyl dehydrogenase: IJ22_24000, IJ22_26490, IJ22_27040, IJ22_27650, IJ22_36220; glycine cleavage system T protein (aminomethyltransferase): IJ22_30750; glycine cleavage system H protein: IJ22_30740, IJ22_37250.

Galactose degradation, Leloir pathway, galactose => alpha-D-glucose-1P (module M00632, complete in this genome):
Step 1: D-Galactose <=> alpha-D-Galactose (R10619, EC 5.1.3.3). Catalysed by aldose 1-epimerase: IJ22_05270.
Step 2: alpha-D-Galactose <=> alpha-D-Galactose 1-phosphate. ATP + alpha-D-Galactose <=> ADP + alpha-D-Galactose 1-phosphate (R01092, EC 2.7.1.6). Catalysed by galactokinase: IJ22_44330.
Step 3: alpha-D-Galactose 1-phosphate + UDP-glucose <=> UDP-alpha-D-galactose + D-Glucose 1-phosphate. UDP-glucose + alpha-D-Galactose 1-phosphate <=> D-Glucose 1-phosphate + UDP-alpha-D-galactose (R00955, EC 2.7.7.12). Catalysed by UDPglucose--hexose-1-phosphate uridylyltransferase: IJ22_44350.
Step 4: UDP-alpha-D-galactose <=> UDP-glucose. UDP-glucose <=> UDP-alpha-D-galactose (R00291, EC 5.1.3.2). Catalysed by UDP-glucose 4-epimerase: IJ22_15270, IJ22_27740, IJ22_44340.

Leucine biosynthesis, 2-oxoisovalerate => 2-oxoisocaproate (module M00432, complete in this genome):
Step 1: 3-Methyl-2-oxobutanoic acid + Acetyl-CoA <=> alpha-Isopropylmalate. alpha-Isopropylmalate + CoA <=> Acetyl-CoA + 3-Methyl-2-oxobutanoic acid + H2O (R01213, EC 2.3.3.13). Catalysed by 2-isopropylmalate synthase: IJ22_06400, IJ22_37310, IJ22_38530.
Step 2: alpha-Isopropylmalate => (2R,3S)-3-Isopropylmalate. alpha-Isopropylmalate <=> 2-Isopropylmaleate + H2O (R03968, EC 4.2.1.33). Catalysed by 3-isopropylmalate/(R)-2-methylmalate dehydratase large subunit: IJ22_10430; 3-isopropylmalate/(R)-2-methylmalate dehydratase small subunit: IJ22_10440. Then: (2R,3S)-3-Isopropylmalate <=> 2-Isopropylmaleate + H2O (R04001, EC 4.2.1.33). Catalysed by 3-isopropylmalate/(R)-2-methylmalate dehydratase large subunit: IJ22_10430; 3-isopropylmalate/(R)-2-methylmalate dehydratase small subunit: IJ22_10440.
Step 3: (2R,3S)-3-Isopropylmalate <=> 4-Methyl-2-oxopentanoate. (2R,3S)-3-Isopropylmalate + NAD+ <=> (2S)-2-Isopropyl-3-oxosuccinate + NADH + H+ (R04426, EC 1.1.1.85). Catalysed by 3-isopropylmalate dehydrogenase: IJ22_37270. Then: 4-Methyl-2-oxopentanoate + CO2 <=> (2S)-2-Isopropyl-3-oxosuccinate (R01652). Non-enzymatic.

Fatty acid biosynthesis, initiation (module M00082, complete in this genome):
Step 1: Acetyl-CoA <=> Malonyl-CoA. ATP + Acetyl-CoA + HCO3- <=> ADP + Orthophosphate + Malonyl-CoA (R00742, EC 6.4.1.2). Catalysed by acetyl-CoA carboxylase, biotin carboxylase subunit: IJ22_24210; acetyl-CoA carboxylase carboxyl transferase subunit alpha: IJ22_04740; acetyl-CoA carboxylase carboxyl transferase subunit beta: IJ22_04730; acetyl-CoA carboxylase biotin carboxyl carrier protein: IJ22_24220.
Step 2: Malonyl-CoA <=> Malonyl-[acyl-carrier protein]. Malonyl-CoA + Acyl-carrier protein <=> CoA + Malonyl-[acyl-carrier protein] (R01626, EC 2.3.1.39). Catalysed by [acyl-carrier-protein] S-malonyltransferase: IJ22_12150.
Step 3: From the substrate of step 1: Acetyl-CoA <=> Acetyl-[acyl-carrier protein]. Reaction R01624. No gene is listed for this step.
Step 4: Acetyl-[acyl-carrier protein] + Malonyl-[acyl-carrier protein] <=> Acetoacetyl-[acp]. Reaction R04355 (IJ22_12180), as in step 1 of module M00083.
* Alternative to steps 3-4: Acetyl-CoA + Malonyl-[acyl-carrier protein] <=> Acetoacetyl-[acp]. Acetyl-CoA + Malonyl-[acyl-carrier protein] <=> Acetoacetyl-[acp] + CoA + CO2 (R10707, EC 2.3.1.180). Catalysed by 3-oxoacyl-[acyl-carrier-protein] synthase III: IJ22_12140, IJ22_24770, IJ22_29520, IJ22_33140, IJ22_33740.

Glycogen biosynthesis, glucose-1P => glycogen/starch (module M00854, complete in this genome):
Step 1: D-Glucose 1-phosphate <=> UDP-glucose. UTP + D-Glucose 1-phosphate <=> Diphosphate + UDP-glucose (R00289, EC 2.7.7.9). Catalysed by UTP--glucose-1-phosphate uridylyltransferase: IJ22_03270, IJ22_19880.
Step 2: UDP-glucose <=> Amylose. Reaction R00292. No gene is listed for this step.
Step 3: From the substrate of step 1: D-Glucose 1-phosphate <=> ADP-glucose. ATP + D-Glucose 1-phosphate <=> Diphosphate + ADP-glucose (R00948, EC 2.7.7.27). Catalysed by glucose-1-phosphate adenylyltransferase: IJ22_22340, IJ22_22350.
Step 4: ADP-glucose <=> Amylose. ADP-glucose + Amylose <=> ADP + Amylose (R02421, EC 2.4.1.21). Catalysed by starch synthase: IJ22_22330.
Step 5: Amylose <=> Starch (R02110, EC 2.4.1.18). Catalysed by 1,4-alpha-glucan branching enzyme: IJ22_22360.

Proline metabolism (module M00972, complete in this genome):
Step 1: L-Ornithine <=> L-Glutamate 5-semialdehyde. L-Ornithine + 2-Oxoglutarate <=> L-Glutamate 5-semialdehyde + L-Glutamate (R00667, EC 2.6.1.13). Catalysed by ornithine--oxo-acid transaminase: IJ22_10980.
Step 2: L-Glutamate 5-semialdehyde <=> (S)-1-Pyrroline-5-carboxylate. L-Glutamate 5-semialdehyde <=> (S)-1-Pyrroline-5-carboxylate + H2O (R03314). Non-enzymatic.
Step 3: (S)-1-Pyrroline-5-carboxylate <=> L-Proline. L-Proline + NAD+ <=> (S)-1-Pyrroline-5-carboxylate + NADH + H+ (R01248, EC 1.5.1.2). Catalysed by pyrroline-5-carboxylate reductase: IJ22_10290. Alternatively: L-Proline + NADP+ <=> (S)-1-Pyrroline-5-carboxylate + NADPH + H+ (R01251, EC 1.5.1.2). Catalysed by pyrroline-5-carboxylate reductase: IJ22_10290.
Step 4: L-Proline <=> (S)-1-Pyrroline-5-carboxylate. L-Proline + Quinone <=> (S)-1-Pyrroline-5-carboxylate + Hydroquinone (R01253, EC 1.5.5.2). Catalysed by proline dehydrogenase: IJ22_11000.

Thiamine salvage pathway, HMP/HET => TMP (module M00899, complete in this genome):
Step 1: 5-(2-Hydroxyethyl)-4-methylthiazole <=> 4-Methyl-5-(2-phosphooxyethyl)thiazole. ATP + 5-(2-Hydroxyethyl)-4-methylthiazole <=> ADP + 4-Methyl-5-(2-phosphooxyethyl)thiazole (R04448, EC 2.7.1.50). Catalysed by hydroxyethylthiazole kinase: IJ22_43650.
Step 2: New starting compound: 4-Amino-5-hydroxymethyl-2-methylpyrimidine <=> 4-Amino-2-methyl-5-(phosphooxymethyl)pyrimidine. ATP + 4-Amino-5-hydroxymethyl-2-methylpyrimidine <=> ADP + 4-Amino-2-methyl-5-(phosphooxymethyl)pyrimidine (R03471, EC 2.7.1.49). Catalysed by hydroxymethylpyrimidine/phosphomethylpyrimidine kinase: IJ22_05530.
Step 3: 4-Amino-2-methyl-5-(phosphooxymethyl)pyrimidine <=> 4-Amino-5-hydroxymethyl-2-methylpyrimidine diphosphate. ATP + 4-Amino-2-methyl-5-(phosphooxymethyl)pyrimidine <=> ADP + 4-Amino-5-hydroxymethyl-2-methylpyrimidine diphosphate (R04509, EC 2.7.4.7). Catalysed by hydroxymethylpyrimidine/phosphomethylpyrimidine kinase: IJ22_05530.
Step 4: 4-Amino-5-hydroxymethyl-2-methylpyrimidine diphosphate + 4-Methyl-5-(2-phosphooxyethyl)thiazole <=> Thiamin monophosphate. 4-Amino-5-hydroxymethyl-2-methylpyrimidine diphosphate + 4-Methyl-5-(2-phosphooxyethyl)thiazole <=> Diphosphate + Thiamin monophosphate (R03223, EC 2.5.1.3). Catalysed by thiamine-phosphate pyrophosphorylase: IJ22_11350.

Serine biosynthesis, glycerate-3P => serine (module M00020, complete in this genome):
Step 1: 3-Phospho-D-glycerate <=> 3-Phosphonooxypyruvate. 3-Phospho-D-glycerate + NAD+ <=> 3-Phosphonooxypyruvate + NADH + H+ (R01513, EC 1.1.1.95). Catalysed by D-3-phosphoglycerate dehydrogenase / 2-oxoglutarate reductase: IJ22_00450, IJ22_15160, IJ22_23480, IJ22_43690, IJ22_49420.
Step 2: 3-Phosphonooxypyruvate <=> O-Phospho-L-serine. O-Phospho-L-serine + 2-Oxoglutarate <=> 3-Phosphonooxypyruvate + L-Glutamate (R04173, EC 2.6.1.52). Catalysed by phosphoserine aminotransferase: IJ22_03480.
Step 3: O-Phospho-L-serine <=> L-Serine. O-Phospho-L-serine + H2O <=> L-Serine + Orthophosphate (R00582, EC 3.1.3.3). Catalysed by phosphoserine phosphatase: IJ22_21120.

C10-C20 isoprenoid biosynthesis, bacteria (module M00364, complete in this genome):
Step 1: Dimethylallyl diphosphate + Isopentenyl diphosphate <=> Geranyl diphosphate. Dimethylallyl diphosphate + Isopentenyl diphosphate <=> Diphosphate + Geranyl diphosphate (R01658, EC 2.5.1.1). Catalysed by geranylgeranyl diphosphate synthase, type II: IJ22_24130.
Step 2: Geranyl diphosphate + Isopentenyl diphosphate <=> trans,trans-Farnesyl diphosphate. Geranyl diphosphate + Isopentenyl diphosphate <=> Diphosphate + trans,trans-Farnesyl diphosphate (R02003, EC 2.5.1.10). Catalysed by geranylgeranyl diphosphate synthase, type II: IJ22_24130.
Step 3: trans,trans-Farnesyl diphosphate + Isopentenyl diphosphate <=> Geranylgeranyl diphosphate. trans,trans-Farnesyl diphosphate + Isopentenyl diphosphate <=> Diphosphate + Geranylgeranyl diphosphate (R02061, EC 2.5.1.29). Catalysed by geranylgeranyl diphosphate synthase, type II: IJ22_24130.

Proline biosynthesis, glutamate => proline (module M00015, complete in this genome):
Step 1: L-Glutamate <=> L-Glutamyl 5-phosphate. ATP + L-Glutamate <=> ADP + L-Glutamyl 5-phosphate (R00239, EC 2.7.2.11). Catalysed by glutamate 5-kinase: IJ22_10310.
Step 2: L-Glutamyl 5-phosphate <=> L-Glutamate 5-semialdehyde. L-Glutamate 5-semialdehyde + Orthophosphate + NADP+ <=> L-Glutamyl 5-phosphate + NADPH + H+ (R03313, EC 1.2.1.41). Catalysed by glutamate-5-semialdehyde dehydrogenase: IJ22_10300.
Step 3: L-Glutamate 5-semialdehyde <=> (S)-1-Pyrroline-5-carboxylate. L-Glutamate 5-semialdehyde <=> (S)-1-Pyrroline-5-carboxylate + H2O (R03314). Non-enzymatic.
Step 4: (S)-1-Pyrroline-5-carboxylate <=> L-Proline. Reaction R01251 (IJ22_10290), as in step 3 of module M00972.

Assimilatory nitrate reduction, nitrate => ammonia (module M00531, complete in this genome):
Step 1: Nitrate <=> Nitrite. Nitrite + Acceptor + H2O <=> Nitrate + Reduced acceptor (R00798, EC 1.7.99.-). Catalysed by assimilatory nitrate reductase catalytic subunit: IJ22_28570.
Step 2: Nitrite <=> Ammonia. Ammonia + 3 NAD+ + 2 H2O <=> Nitrite + 3 NADH + 3 H+ (R00787, EC 1.7.1.4). Catalysed by nitrite reductase [NAD(P)H] small subunit: IJ22_37980; nitrite reductase [NAD(P)H] large subunit: IJ22_37990. Alternatively: Ammonia + 3 NADP+ + 2 H2O <=> Nitrite + 3 NADPH + 3 H+ (R00789, EC 1.7.1.4). Catalysed by nitrite reductase [NAD(P)H] small subunit: IJ22_37980; nitrite reductase [NAD(P)H] large subunit: IJ22_37990.

Pyruvate oxidation, pyruvate => acetyl-CoA (module M00307, complete in this genome):
Step 1: Pyruvate + Thiamin diphosphate => 2-(alpha-Hydroxyethyl)thiamine diphosphate. Pyruvate + Thiamin diphosphate <=> 2-(alpha-Hydroxyethyl)thiamine diphosphate + CO2 (R00014, EC 1.2.4.1, 2.2.1.6). Catalysed by pyruvate dehydrogenase E1 component subunit alpha: IJ22_27680; pyruvate dehydrogenase E1 component subunit beta: IJ22_27670; acetolactate synthase I/II/III large subunit: IJ22_07760, IJ22_24410, IJ22_37340, IJ22_50160, IJ22_51430; acetolactate synthase I/III small subunit: IJ22_37330.
Step 2: 2-(alpha-Hydroxyethyl)thiamine diphosphate + Enzyme N6-(lipoyl)lysine <=> [Dihydrolipoyllysine-residue acetyltransferase] S-acetyldihydrolipoyllysine + Thiamin diphosphate (R03270, EC 1.2.4.1). Catalysed by pyruvate dehydrogenase E1 component subunit alpha: IJ22_27680; pyruvate dehydrogenase E1 component subunit beta: IJ22_27670.
Step 3: [Dihydrolipoyllysine-residue acetyltransferase] S-acetyldihydrolipoyllysine => Acetyl-CoA + Enzyme N6-(dihydrolipoyl)lysine. Acetyl-CoA + Enzyme N6-(dihydrolipoyl)lysine <=> CoA + [Dihydrolipoyllysine-residue acetyltransferase] S-acetyldihydrolipoyllysine (R02569, EC 2.3.1.12). Catalysed by pyruvate dehydrogenase E2 component (dihydrolipoyllysine-residue acetyltransferase): IJ22_26480, IJ22_27050, IJ22_27660.
* Alternative to steps 1-3: Pyruvate <=> Acetyl-CoA. Pyruvate + CoA + NAD+ <=> Acetyl-CoA + CO2 + NADH + H+ (R00209, EC 1.2.1.104). Catalysed by pyruvate dehydrogenase E1 component subunit alpha: IJ22_27680; pyruvate dehydrogenase E1 component subunit beta: IJ22_27670; dihydrolipoyl dehydrogenase: IJ22_24000, IJ22_26490, IJ22_27040, IJ22_27650, IJ22_36220; pyruvate dehydrogenase E2 component (dihydrolipoyllysine-residue acetyltransferase): IJ22_26480, IJ22_27050, IJ22_27660. Alternatively: 2 Reduced ferredoxin + Acetyl-CoA + CO2 + 2 H+ <=> 2 Oxidized ferredoxin + Pyruvate + CoA (R01196, EC 1.2.7.1, 1.2.7.11). Catalysed by pyruvate ferredoxin oxidoreductase alpha subunit: IJ22_16590; pyruvate ferredoxin oxidoreductase gamma subunit: IJ22_16600; 2-oxoglutarate/2-oxoacid ferredoxin oxidoreductase subunit alpha: IJ22_13410; 2-oxoglutarate/2-oxoacid ferredoxin oxidoreductase subunit beta: IJ22_13420.
Step 4: Enzyme N6-(dihydrolipoyl)lysine <=> Enzyme N6-(lipoyl)lysine. Reaction R07618 (IJ22_24000, IJ22_26490, IJ22_27040, IJ22_27650, IJ22_36220), as in step 6 of module M00009.

Phosphatidylethanolamine (PE) biosynthesis, PA => PS => PE (module M00093, complete in this genome):
Step 1: Phosphatidate <=> CDP-diacylglycerol. CTP + Phosphatidate <=> Diphosphate + CDP-diacylglycerol (R01799, EC 2.7.7.41). Catalysed by phosphatidate cytidylyltransferase: IJ22_12940.
Step 2: CDP-diacylglycerol <=> Phosphatidylserine. CDP-diacylglycerol + L-Serine <=> CMP + Phosphatidylserine (R01800, EC 2.7.8.8). Catalysed by CDP-diacylglycerol---serine O-phosphatidyltransferase: IJ22_13920, IJ22_45580.
Step 3: Phosphatidylserine <=> Phosphatidylethanolamine. Phosphatidylserine <=> Phosphatidylethanolamine + CO2 (R02055, EC 4.1.1.65). Catalysed by phosphatidylserine decarboxylase: IJ22_29760.

Arginine biosynthesis, ornithine => arginine (module M00844, complete in this genome):
Step 1: Carbamoyl phosphate + L-Ornithine <=> L-Citrulline. Carbamoyl phosphate + L-Ornithine <=> Orthophosphate + L-Citrulline (R01398, EC 2.1.3.3). Catalysed by ornithine carbamoyltransferase: IJ22_41580.
Step 2: L-Citrulline + L-Aspartate <=> N-(L-Arginino)succinate. ATP + L-Citrulline + L-Aspartate <=> AMP + Diphosphate + N-(L-Arginino)succinate (R01954, EC 6.3.4.5). Catalysed by argininosuccinate synthase: IJ22_41570.
Step 3: N-(L-Arginino)succinate <=> L-Arginine + Fumarate. N-(L-Arginino)succinate <=> Fumarate + L-Arginine (R01086, EC 4.3.2.1). Catalysed by argininosuccinate lyase: IJ22_41560.

Lipoic acid biosynthesis, animals and bacteria, octanoyl-ACP => dihydrolipoyl-H => dihydrolipoyl-E2 (module M00883, complete in this genome):
Step 1: Octanoyl-[acp] <=> [Glycine cleavage system H]-N6-octanoyl-L-lysine. Octanoyl-[acp] + Glycine cleavage system H <=> [Glycine cleavage system H]-N6-octanoyl-L-lysine + Acyl-carrier protein (R12428, EC 2.3.1.181). Catalysed by lipoyl(octanoyl) transferase: IJ22_07100.
